Vitamin D metabolism in Homo sapiens
Subsystem of blankName (saracardoso/Metabolic_Models), a genome-scale metabolic model of Homo sapiens. It holds 28 reactions and 10 genes.

1. MAR02117, EC 1.14.13.-
   H+ + NADPH + O2 + vitamin D3 => calcidiol + H2O + NADP+  (mitochondria)
   Genes: CYP2E1 or CYP27A1
   Evidence: PMID 7937829 Closed in the default model.

2. MAR02138, EC 1.14.13.126
   calcidiol + H+ + NADPH + O2 => (24R)-24,25-dihydroxycalciol + H2O + NADP+  (mitochondria)
   Genes: CYP24A1
   Evidence: PMID 12466393, 12485911

3. MAR02140, EC 1.14.13.126
   (24R)-24,25-dihydroxycalciol + H+ + NADH + O2 => calcitetrol + H2O + NAD+  (mitochondria)
   Genes: CYP24A1 Closed in the default model.

4. MAR02143, EC 1.14.13.-
   calcitetrol + H+ + NADPH + O2 => 24-oxo-1alpha,25-dihydroxyvitamin D3 + 2 H2O + NADP+  (mitochondria)
   Genes: COQ6 or CYP2E1 or CYP4V2

5. MAR02145, EC 1.14.13.-
   24-oxo-1alpha,25-dihydroxyvitamin D3 + H+ + NADPH + O2 => 24-oxo-1alpha,23,25-trihydroxyvitamin D3 + H2O + NADP+  (mitochondria)
   Genes: COQ6 or CYP2E1 or CYP4V2
   Evidence: PMID 11012668

6. MAR08006
   (24R)-24,25-dihydroxycalciol + H+ + NADPH + O2 => calcitetrol + H2O + NADP+  (mitochondria) Closed in the default model.

7. RE1309M, EC 3.4.24.16
   (24R)-24,25-dihydroxycalciol + H+ + NADH + O2 => 23S,25,26-trihydroxyvitamin D3 + H2O + NAD+  (mitochondria)
   Genes: CYP24A1
   Evidence: PMID 11012668

8. MAR02134, EC 1.14.13.-
   23S,25,26-trihydroxyvitamin D3 + O2 => 25-hydroxyvitamin D3-26,23-lactol + H2O2  (mitochondria)
   Genes: COQ6 or CYP2E1 or CYP4V2
   Evidence: PMID 11012668

9. MAR02136, EC 1.14.13.-
   25-hydroxyvitamin D3-26,23-lactol + O2 => 25-hydroxyvitamin D3-26,23-lactone + H2O2  (mitochondria)
   Genes: COQ6 or CYP2E1 or CYP4V2
   Evidence: PMID 11012668

10. MAR08008
   calcidiol + H+ + NADPH + O2 => calcitriol + H2O + NADP+  (mitochondria)
   Genes: LRP2 and CUBN and CYP27B1 and GC Closed in the default model.

11. MAR02130, EC 1.14.13.-
   23s,25-dihydroxyvitamin D3 + H2O + NADP+ => calcidiol + H+ + NADPH + O2  (mitochondria)
   Genes: COQ6 or CYP2E1 or CYP4V2
   Evidence: PMID 11012668 Closed in the default model.

12. MAR02132, EC 1.14.13.-
   23s,25-dihydroxyvitamin D3 + H+ + NADH + O2 => 23S,25,26-trihydroxyvitamin D3 + H2O + NAD+  (mitochondria)
   Genes: COQ6 or CYP2E1 or CYP4V2
   Evidence: PMID 11012668 Closed in the default model.

13. MAR07996, EC 1.14.13.15
   H+ + NADPH + O2 + vitamin D2 => 25-hydroxyvitamin D2 + H2O + NADP+  (mitochondria)
   Genes: CYP27A1

14. MAR07999, EC 1.14.13.126
   25-hydroxyvitamin D2 + H+ + NADPH + O2 => 24R,25-dihyoxyvitamin D2 + H2O + NADP+  (mitochondria)
   Genes: CYP24A1

15. MAR08004
   25-hydroxyvitamin D2 + H+ + NADPH + O2 => 1-alpha,25-dihydroxyvitamin D2 + H2O + NADP+  (mitochondria)
   Genes: LRP2 and CUBN and CYP27B1 and GC Closed in the default model.

16. MAR08011
   previtamin D3 => provitamin D3  (cytosol) Closed in the default model.

17. MAR02114
   provitamin D3 => vitamin D3  (cytosol)

18. MAR02115, EC 1.14.13.159
   H+ + NADPH + O2 + vitamin D3 => calcidiol + H2O + NADP+  (cytosol)
   Genes: CYP2R1
   Evidence: PMID 15465040, 7937829 Closed in the default model.

19. MAR02118, EC 1.14.13.13
   calcidiol + H+ + NADPH + O2 => calcitriol + H2O + NADP+  (cytosol)
   Genes: LRP2 and CUBN and CYP27B1 and GC
   Evidence: PMID 11856765, 12855575 Closed in the default model.

20. MAR02129, EC 1.14.13.-
   calcidiol + H+ + NADPH + O2 => 23s,25-dihydroxyvitamin D3 + H2O + NADP+  (cytosol)
   Genes: COQ6 or CYP2E1 or CYP4V2
   Evidence: PMID 11012668

21. MAR02131, EC 1.14.13.-
   23s,25-dihydroxyvitamin D3 + H+ + NADH + O2 => 23S,25,26-trihydroxyvitamin D3 + H2O + NAD+  (cytosol)
   Genes: COQ6 or CYP2E1 or CYP4V2
   Evidence: PMID 11012668

22. MAR02133, EC 1.14.13.-
   23S,25,26-trihydroxyvitamin D3 + O2 => 25-hydroxyvitamin D3-26,23-lactol + H2O2  (cytosol)
   Genes: COQ6 or CYP2E1 or CYP4V2
   Evidence: PMID 11012668

23. MAR02135, EC 1.14.13.-
   25-hydroxyvitamin D3-26,23-lactol + O2 => 25-hydroxyvitamin D3-26,23-lactone + H2O2  (cytosol)
   Genes: COQ6 or CYP2E1 or CYP4V2
   Evidence: PMID 11012668

24. MAR02137, EC 1.14.13.126
   calcidiol + H+ + NADPH + O2 => (24R)-24,25-dihydroxycalciol + H2O + NADP+  (cytosol)
   Genes: CYP24A1
   Evidence: PMID 12466393, 12485911

25. MAR02139, EC 1.14.13.126
   (24R)-24,25-dihydroxycalciol + H+ + NADH + O2 => calcitetrol + H2O + NAD+  (cytosol)
   Genes: CYP24A1

26. MAR02142, EC 1.14.13.-
   calcitetrol + H+ + NADPH + O2 => 24-oxo-1alpha,25-dihydroxyvitamin D3 + 2 H2O + NADP+  (cytosol)
   Genes: COQ6 or CYP2E1 or CYP4V2

27. MAR02144, EC 1.14.13.-
   24-oxo-1alpha,25-dihydroxyvitamin D3 + H+ + NADPH + O2 => 24-oxo-1alpha,23,25-trihydroxyvitamin D3 + H2O + NADP+  (cytosol)
   Genes: COQ6 or CYP2E1 or CYP4V2
   Evidence: PMID 11012668

28. MAR08014
   previtamin D3 => vitamin D3  (cytosol) Closed in the default model.

Genes: CYP2R1, CYP2E1, CYP27A1, LRP2, CUBN, CYP27B1, GC, COQ6, CYP4V2, CYP24A1